Secondary transporters in an organism or community that the file does not name
Subsystem of SRR9205817.asm1 (Gibbons-Lab/2021_microbiome_course_data), a genome-scale metabolic model of an organism or community that the file does not name. It holds 7 reactions and 7 genes.
The model file names no subsystems; reactions are grouped by the subsystem or pathway that their identifiers have in BiGG, VMH, KEGG or MetaCyc, so a group may be only a fragment of its pathway.

1. ABG4t2
   4-aminobenzoate-glutamate [extracellular space] + H+ [extracellular space] => 4-aminobenzoate-glutamate [cytosol] + H+ [cytosol]
   Genes: k141_13_15 or k141_14_91

2. CAt6
   Calcium [cytosol] + Sodium [extracellular space] <=> Calcium [extracellular space] + Sodium [cytosol]
   Genes: k141_82_69

3. Chorismate transport inout via proton symport
   Chorismate [extracellular space] + H+ [extracellular space] => Chorismate [cytosol] + H+ [cytosol]

4. GALt2_3
   Beta D-Galactose [extracellular space] + H+ [extracellular space] => Beta D-Galactose [cytosol] + H+ [cytosol]

5. NAt6
   H+ [extracellular space] + Sodium [extracellular space] => H+ [cytosol] + Sodium [cytosol]
   Genes: k141_144_22 or k141_14_7

6. D sorbitol transport in via proton symport
   H+ [extracellular space] + D-Sorbitol [extracellular space] => H+ [cytosol] + D-Sorbitol [cytosol]
   Genes: k141_10_46

7. Major Facilitator(MFS) TCDB:2.A.1.14.6
   Sodium [extracellular space] + Phosphate [extracellular space] => Sodium [cytosol] + Phosphate [cytosol]
   Genes: k141_90_21